33034.0 (lanl/friendlyNets): Folate biosynthesis
Organism: Anaerococcus prevotii
3 reactions and 2 genes.
The model file names no subsystems; reactions are grouped by the subsystem or pathway that their identifiers have in BiGG, VMH, KEGG or MetaCyc, so a group may be only a fragment of its pathway.

1. 2-Amino-4-hydroxy-6-(erythro-1,2,3-trihydroxypropyl) dihydropteridine triphosphate hydrolase, EC 3.5.4.16
   2,5-Diamino-6-(5'-triphosphoryl-3',4'-trihydroxy-2'-oxopentyl)- amino-4-oxopyrimidine → 7,8-Dihydroneopterin 3'-triphosphate + H2O  (cytosol)
   Genes: SUU94833.1

2. 7,8-dihydropteroate:L-glutamate ligase (ADP-forming), EC 6.3.2.12, 6.3.2.17
   Dihydropteroate + ATP + L-Glutamate → ADP + Phosphate + H+ + Dihydrofolate  (cytosol)
   Genes: SUU94752.1 and SUU94752.1

3. Tetrahydrofolate:L-glutamate gamma-ligase (ADP-forming), EC 6.3.2.17
   ATP + L-Glutamate + Tetrahydrofolate → THF-L-glutamate + ADP + Phosphate + H+  (cytosol)
   Genes: SUU94752.1

Genes: SUU94833.1, SUU94752.1